Generated by homology with MetaCyc database (JunGeng/Microbiota-D3): 2-carboxy-1,4-naphthoquinol biosynthesis
Organism: Bacteroides caccae
3 reactions and 3 genes.

- chorismate <=> isochorismate in the system. isochorismate synthase;vibriobactin-specific isochorismate synthase (EC 5.4.4.2), encoded by WP_032838011.1.
- 2-oxoglutarate + isochorismate + H+ => CO2 + 2-succinyl-5-enolpyruvoyl-6-hydroxy-3-cyclohexene-1-carboxylate in the system. 2-succinyl-6-hydroxy-2,4-cyclohexadiene-1-carboxylate synthase;2-succinyl-5-enolpyruvyl-6-hydroxy-3-cyclohexene-1-carboxylate synthase (EC 2.2.1.9), encoded by WP_005677662.1.
- 4-(2'-carboxyphenyl)-4-oxobutyryl-CoA + H+ => 1,4-dihydroxy-2-naphthoyl-CoA + H2O in the system. 1,4-dihydroxy-2-naphthoyl-CoA synthase (EC 4.1.3.36), encoded by WP_005677664.1.